Lactobacillus helveticus DPC 4571 (Tjmoutinho/Lactobacillus), a genome-scale metabolic model of Lactobacillus helveticus DPC 4571: subsystems with one or two reactions
The model file names no subsystems; reactions are grouped by the subsystem or pathway that their identifiers have in BiGG, VMH, KEGG or MetaCyc, so a group may be only a fragment of its pathway.

- H2O + NAD + trans-2-Methyl-5-isopropylhexa-2,5-dienal ⇌ NADH + 2 H+ + trans-2-Methyl-5-isopropylhexa-2,5-dienoic acid in the cytosol. trans-2-Methyl-5-isopropylhexa-2,5-dienal dehydrogenase (EC 1.2.1.-), encoded by 405566_._6_._peg_._951.
- H2O + NAD + cis-2-Methyl-5-isopropylhexa-2,5-dienal ⇌ NADH + 2 H+ + cis-2-Methyl-5-isopropylhexa-2,5-dienoic acid in the cytosol. cis-2-Methyl-5-isopropylhexa-2,5-dienal dehydrogenase (EC 1.2.1.-), encoded by 405566_._6_._peg_._951.
Subsystem: Limonene and pinene degradation

- S-Ribosylhomocysteine → Homocysteine + 4-5-dihydroxy-2-3-pentanedione in the cytosol. S-ribosylhomocysteine lyase (EC 4.4.1.21), encoded by 405566_._6_._peg_._2027.
Subsystem: S-adenosyl-L-methionine cycle I

- ATP + D-fructose-6-phosphate ⇌ ADP + H+ + D-fructose-1,6-bisphosphate in the cytosol. ATP:D-fructose-6-phosphate 1-phosphotransferase (EC 2.7.1.11), encoded by 405566_._6_._peg_._1095 or (405566_._6_._peg_._2207 or 405566_._6_._peg_._2208).
- D-fructose-1,6-bisphosphate ⇌ Glycerone-phosphate + Glyceraldehyde3-phosphate in the cytosol. D-fructose-1,6-bisphosphate D-glyceraldehyde-3-phosphate-lyase (glycerone-phosphate-forming) (EC 4.1.2.13), encoded by 405566_._6_._peg_._1793.
Subsystem: Methane metabolism

- H2O + PPi → 2 Phosphate + H+ in the cytosol. diphosphate phosphohydrolase (EC 3.6.1.1), encoded by 405566_._6_._peg_._1303.
Subsystem: (aminomethyl)phosphonate degradation

- H2O + N-Acetyl-beta-alanine ⇌ Acetate + beta-Alanine in the cytosol. N-Acetyl-beta-alanine amidohydrolase (EC 3.5.1.21), encoded by 405566_._6_._peg_._531.
Subsystem: beta-Alanine metabolism

- CTP + Ciliatine ⇌ PPi + H+ + CMPciliatine in the cytosol. CTP:ethanolamine-phosphate cytidylyltransferase (EC 2.7.7.14), encoded by 405566_._6_._peg_._1677.
Subsystem: Phosphonate and phosphinate metabolism

- ATP + Acetate ⇌ ADP + Acetylphosphate in the cytosol. ATP:acetate phosphotransferase (EC 2.7.2.1, 2.7.2.15), encoded by 405566_._6_._peg_._1230 or 405566_._6_._peg_._2121 or 405566_._6_._peg_._514 or 405566_._6_._peg_._815.
- Phosphate + Acetyl-CoA ⇌ CoA + Acetylphosphate in the cytosol. acetyl-CoA:phosphate acetyltransferase (EC 2.3.1.8), encoded by 405566_._6_._peg_._778.
Subsystem: Taurine and hypotaurine metabolism

- H2O + NAD + beta-Alanopine ⇌ NADH + Pyruvate + H+ + beta-Alanine in the cytosol. N-(D-1-carboxyethyl)-beta-alanine:NAD+ oxidoreductase (beta-alanine-forming) (EC 1.5.1.26), encoded by 405566_._6_._peg_._997.
Subsystem: pyruvate fermentation to opines

- 2 Acetyl-CoA ⇌ CoA + Acetoacetyl-CoA in the cytosol. Acetyl-CoA:acetyl-CoA C-acetyltransferase (EC 2.3.1.9), encoded by 405566_._6_._peg_._687 or 405566_._6_._peg_._687.
- NAD + 1-Alcohol ⇌ NADH + H+ + RCHO in the cytosol. primary_alcohol:NAD+ oxidoreductase (EC 1.1.1.1, 1.1.1.71), encoded by 405566_._6_._peg_._504 or 405566_._6_._peg_._507.
Subsystem: Fatty Acid Degradation

- H2O + 2 H+ + Citrulline ⇌ CO2 + NH3 + Ornithine in the cytosol. L-Citrulline N5-carbamoyldihydrolase (EC 3.5.1.20), encoded by 405566_._6_._peg_._991 or 405566_._6_._peg_._992.
Subsystem: L-proline biosynthesis II (from arginine)

- UDP-N-acetyl-D-mannosamine + Undecaprenyl diphospho N-acetyl-glucosamine ⇌ UDP + N-Acetyl-beta-D-mannosaminyl-1,4-N-acetyl-D- glucosaminyldiphosphoundecaprenol in the cytosol. UDP-N-acetyl-D-mannosamine:N-acetyl-beta-D-glucosaminyldiphosphoundecaprenol beta-1,4-N-acetylmannosaminyltransferase (EC 2.4.1.187), encoded by 405566_._6_._peg_._557.
Subsystem: poly(ribitol phosphate) wall teichoic acid biosynthesis I (B. subtilis)

- S-Adenosyl-L-methionine + Cycloartenol ⇌ S-Adenosyl-homocysteine + H+ + 24-Methylenecycloartanol in the cytosol. rxn07312 (EC 2.1.1.41), encoded by 405566_._6_._peg_._996.
- S-Adenosyl-L-methionine + Zymosterol ⇌ S-Adenosyl-homocysteine + H+ + Fecosterol in the cytosol. S-Adenosyl-L-methionine:zymosterol C-methyltransferase (EC 2.1.1.41), encoded by 405566_._6_._peg_._996.
Subsystem: Steroid biosynthesis

- 2 Sucrose ⇌ D-Glucose + 1F-beta-D-Fructosylsucrose in the cytosol. sucrose:sucrose 1'-beta-D-fructosyltransferase (EC 2.4.1.99), encoded by 405566_._6_._peg_._559 or 405566_._6_._peg_._969.
Subsystem: fructan biosynthesis

- Glycerol [cytosol] ⇌ Glycerol [extracellular]. glycerol transport in/out via diffusion reversible, encoded by 405566_._6_._peg_._1758.
Subsystem: glycerol degradation I

- ATP + Dephospho-CoA ⇌ Adenine + 2'-(5''-triphosphoribosyl)-3'-dephospho-CoA in the cytosol. ATP:3'-dephospho-CoA 5-triphosphoribosyltransferase (EC 2.4.2.52, 2.7.8.25), encoded by 405566_._6_._peg_._837.
Subsystem: citrate lyase activation

- L-Arginine + Glyceraldehyde3-phosphate ⇌ Phosphate + H+ + L-N2-(2-Carboxyethyl)arginine in the cytosol. rxn03762 (EC 2.5.1.66), encoded by 405566_._6_._peg_._257.
Subsystem: Clavulanic acid biosynthesis

- ATP + Riboflavin ⇌ ADP + FMN + H+ in the cytosol. ATP:riboflavin 5'-phosphotransferase (EC 2.7.1.26), encoded by 405566_._6_._peg_._1417 and 405566_._6_._peg_._1417.
- ATP + FMN → PPi + FAD in the cytosol. ATP:FMN adenylyltransferase (EC 2.7.7.2), encoded by 405566_._6_._peg_._1417 and 405566_._6_._peg_._1417.
Subsystem: Riboflavin metabolism

- Sedoheptulose 1,7-bisphosphate ⇌ Glycerone-phosphate + D-Erythrose4-phosphate in the cytosol. Sedoheptulose 1,7-bisphosphate D-glyceraldehyde-3-phosphate-lyase (EC 4.1.2.-, 4.1.2.13), encoded by 405566_._6_._peg_._1793.
- Phosphate + D-fructose-6-phosphate → H2O + Acetylphosphate + D-Erythrose4-phosphate in the cytosol. D-fructose-6-phosphate D-erythrose-4-phosphate-lyase (adding phosphate; acetyl-phosphate-forming) (EC 4.1.2.22), encoded by 405566_._6_._peg_._651.
Subsystem: Carbon fixation in photosynthetic organisms

- H2O + Benzamide → NH3 + Benzoate in the cytosol. Acylamide aminohydrolase (EC 3.5.1.4), encoded by 405566_._6_._peg_._586.
Subsystem: Aminobenzoate degradation

- H2O + Acetyl-CoA + Acetoacetyl-CoA → CoA + H+ + HMG-CoA in the cytosol. acetyl-CoA:acetoacetyl-CoA C-acetyltransferase (thioester-hydrolysing, carboxymethyl-forming) (EC 2.3.3.10, 4.1.3.5), encoded by 405566_._6_._peg_._689.
Subsystem: Synthesis and degradation of ketone bodies

- NADP + Shikimate ⇌ NADPH + H+ + 3-Dehydroshikimate in the cytosol. Shikimate:NADP+ 3-oxidoreductase (EC 1.1.1.25, 1.1.1.282), encoded by 405566_._6_._peg_._1622.
Subsystem: Phenylalanine, tyrosine and tryptophan biosynthesis

- CMP + 2 H+ + Plasmenylethanolamine ⇌ CDPethanolamine + 1-Alkenyl-2-acylglycerol in the cytosol. rxn07261 (EC 2.7.8.1), encoded by 405566_._6_._peg_._894.
- CDPethanolamine + 1-Alkyl-2-acylglycerol ⇌ CMP + 2 H+ + 1-Alkyl-2-acylglycerophosphoethanolamine in the cytosol. CDPethanolamine:1-alkyl-2-acylglycerol ethanolaminephosphotransferase (EC 2.7.8.1), encoded by 405566_._6_._peg_._894.
Subsystem: Ether lipid metabolism

- UDP-galactose + Undecaprenylphosphate ⇌ UMP + alpha-D-Galactosyl-diphosphoundecaprenol in the cytosol. UDP galactose:undecaprenyl-phosphate galactose phosphotransferase (EC 2.7.8.6), encoded by 405566_._6_._peg_._1903.
Subsystem: succinoglycan biosynthesis

- H2O + GTP → Formate + H+ + 7,8-Dihydroneopterin 3'-triphosphate in the cytosol. GTP 7,8-8,9-dihydrolase (EC 3.5.4.16), encoded by 405566_._6_._peg_._1266.
- 1-4-Dihydroxy-2-naphthoate + Farnesylfarnesylgeraniol → CO2 + PPi + 2-Demethylmenaquinol 8 in the cytosol. 1,4-dihydroxy-2-naphthoate octaprenyltransferase (EC 2.5.1.74), no gene assigned.
Subsystem: superpathway of chorismate metabolism

- H2O + NAD + 1-Hydroxy-2-naphthaldehyde ⇌ NADH + 2 H+ + 1-Hydroxy-2-naphthoate in the cytosol. rxn03921 (EC 1.2.1.-), encoded by 405566_._6_._peg_._951.
- H2O + NAD + o-Formylbenzoic acid ⇌ NADH + 2 H+ + Phthalate in the cytosol. 2-formylbenzoate:NAD+ oxidoreductase (EC 1.2.1.78), encoded by 405566_._6_._peg_._951.
Subsystem: Polycyclic aromatic hydrocarbon degradation

- 2-Oxo-6-aminocaproate → H2O + H+ + delta1-Piperideine-2-carboxylate in the cytosol. 6-Amino-2-oxohexanoate cyclation, no gene assigned.
Subsystem: Lysine degradation

- S-Adenosyl-L-methionine + Apigenin ⇌ S-Adenosyl-homocysteine + H+ + Acacetin in the cytosol. S-Adenosyl-L-methionine:5,7,4'-trihydroxyflavone 4'-O-methyltransferase (EC 2.1.1.75), encoded by 405566_._6_._peg_._1437.
Subsystem: Flavone and flavonol biosynthesis

- ACTN ⇌ (S)-Acetoin in the cytosol. (R)-Acetoin racemase (EC 5.1.2.4), encoded by 405566_._6_._peg_._1477.
Subsystem: Butanoate metabolism

- ATP + Streptomycin ⇌ ADP + Streptomycin 6-phosphate in the cytosol. ATP:streptomycin 6-phosphotransferase (EC 2.7.1.72), encoded by 405566_._6_._peg_._2207 or 405566_._6_._peg_._2208.
Subsystem: Streptomycin biosynthesis

- Isopentenyldiphosphate + Farnesyldiphosphate → PPi + H+ + trans,trans,cis-Geranylgeranyl diphosphate in the cytosol. Farnesyl diphosphate:Isopentenyl diphosphate farnesyl cistransferase (EC 2.5.1.-), encoded by 405566_._6_._peg_._1430.
Subsystem: rubber biosynthesis

- H2O + NADP + Nitrite ⇌ NADPH + H+ + Nitrate in the cytosol. nitrite:NADP+ oxidoreductase (EC 1.7.1.2, 1.7.1.3), encoded by 405566_._6_._peg_._2149.
Subsystem: Nitrogen metabolism

- DMAPP + Leachianone G ⇌ PPi + H+ + Sophoraflavanone G in the cytosol. dimethylallyl-diphosphate:leachianone-G 2''-dimethylallyltransferase (EC 2.5.1.71), encoded by 405566_._6_._peg_._1648.
Subsystem: sophoraflavanone G biosynthesis

- Phosphoenolpyruvate + Glycerone ⇌ Pyruvate + Glycerone-phosphate in the cytosol. Phosphoenolpyruvate:glycerone phosphotransferase (EC 2.7.1.121), encoded by 405566_._6_._peg_._1819 or 405566_._6_._peg_._1820.
Subsystem: glycerol degradation V

- NAD + 6-Phospho-D-gluconate ⇌ NADH + CO2 + D-Ribulose5-phosphate in the cytosol. rxn11040 (EC 1.1.1.343, 1.1.1.44), encoded by 405566_._6_._peg_._2232.
Subsystem: heterolactic fermentation

- ADP [cytosol] + Phosphate [cytosol] + 4 H+ [extracellular] ⇌ H2O [cytosol] + ATP [cytosol] + 3 H+ [cytosol]. F(1)-ATPase (EC 3.6.3.14, 7.1.2.2), encoded by 405566_._6_._peg_._841 and 405566_._6_._peg_._842 and 405566_._6_._peg_._843 and 405566_._6_._peg_._844 and 405566_._6_._peg_._845.
Subsystem: ATP biosynthesis

- L-Alanine ⇌ D-Alanine in the cytosol. alanine racemase (EC 5.1.1.1), encoded by 405566_._6_._peg_._295 or 405566_._6_._peg_._1961.
- ATP + 2 D-Alanine → ADP + Phosphate + H+ + Ala-Ala in the cytosol. D-AlanineD-Alanine ligase (ADP-forming) (EC 6.3.2.4), no gene assigned.
Subsystem: D-Alanine metabolism

- L-Malate ⇌ H2O + Fumarate in the cytosol. (S)-malate hydro-lyase (fumarate-forming) (EC 4.2.1.2), encoded by 405566_._6_._peg_._1010.
Subsystem: Citrate cycle (TCA cycle)

- CTP + KDO → PPi + H+ + CMP-KDO in the cytosol. CTP:3-deoxy-D-manno-octulosonate cytidylyltransferase (EC 2.7.7.38), encoded by 405566_._6_._peg_._1428 or 405566_._6_._peg_._1429.
Subsystem: Lipopolysaccharide biosynthesis

- D-Lactate + Ubiquinone-8 → Pyruvate + Ubiquinol-8 in the cytosol. D-lactate dehydrogenase (EC 1.1.-.-, 1.1.2.4, 1.1.5.-), encoded by 405566_._6_._peg_._68.
Subsystem: superpathway of methylglyoxal degradation

- H2O + 2'-Hydroxybiphenyl-2-sulfinate ⇌ Sulfite + 2-Biphenylol in the cytosol. 2'-hydroxybiphenyl-2-sulfinate sulfohydrolase (EC 3.13.1.3), encoded by 405566_._6_._peg_._2120.
Subsystem: dibenzothiophene desulfurization

- H2O + 3-Ketolactose ⇌ beta-D-Glucose + 3-Keto-beta-D-galactose in the cytosol. 3-Ketolactose galactohydrolase (EC 3.2.1.23), encoded by 405566_._6_._peg_._1625.
Subsystem: lactose degradation II

- Violaxanthin ⇌ Neoxanthin in the cytosol. violaxanthin-neoxanthin isomerase (epoxide-opening) (EC 5.3.99.9), encoded by 405566_._6_._peg_._210 or 405566_._6_._peg_._368.
- 9'-cis-Neoxanthin ⇌ 9-cis-Violaxanthin in the cytosol. violaxanthin-neoxanthin isomerase (epoxide-opening) (EC 5.3.99.9), encoded by 405566_._6_._peg_._210 or 405566_._6_._peg_._368.
Subsystem: Carotenoid biosynthesis

- (Z)-Phenylacetaldehyde oxime ⇌ H2O + Benzyl cyanide in the cytosol. (Z)-phenylacetaldehyde-oxime hydro-lyase (EC 4.99.1.7), encoded by 405566_._6_._peg_._295.
Subsystem: Cyanoamino acid metabolism

- NADH + H+ + Chloral hydrate ⇌ H2O + NAD + Trichloroethanol in the cytosol. Trichloroethanol:NAD+ oxidoreductase (EC 1.1.1.1), encoded by 405566_._6_._peg_._504 or 405566_._6_._peg_._507.
Subsystem: Metabolism of xenobiotics by cytochrome P450

- ATP + Glycerol ⇌ ADP + H+ + Glycerol-3-phosphate in the cytosol. ATP:glycerol 3-phosphotransferase (EC 2.7.1.30), encoded by 405566_._6_._peg_._2134 or 405566_._6_._peg_._2135 or 405566_._6_._peg_._2136.
- NAD + Glycerol ⇌ NADH + H+ + D-Glyceraldehyde in the cytosol. Glycerol:NAD+ oxidoreductase (EC 1.1.1.-, 1.1.1.1, 1.1.1.21), encoded by 405566_._6_._peg_._504 or 405566_._6_._peg_._507.
Subsystem: Glycerolipid metabolism

- Phosphate + H+ + GDP-L-galactose ⇌ GDP + L-Galactose 1-phosphate in the cytosol. rxn07493 (EC 2.7.7.-, 2.7.7.69), encoded by 405566_._6_._peg_._1112.
Subsystem: Ascorbate and aldarate metabolism

- CMP-N-acetylneuraminate + GM3 ⇌ CMP + H+ + GD3 in the cytosol. CMP-N-acetylneuraminate:alpha-N-acetylneuraminyl-2,3-beta-D-galactoside alpha-2,8-N-acetylneuraminyltransferase (EC 2.4.99.8), encoded by 405566_._6_._peg_._1489.
- H2O + GM1 ⇌ Galactose + GM2 in the cytosol. D-Galactosyl-N-acetyl-D-galactosaminyl-(N-acetylneuraminyl)-D- galactosyl-D-glucosylceramide galactohydrolase (EC 3.2.1.23), encoded by 405566_._6_._peg_._1625.
Subsystem: Glycosphingolipid biosynthesis - ganglio series

- H+ + 4-Carboxymuconolactone → CO2 + 3-oxoadipate-enol-lactone in the cytosol. 4-Carboxymuconolactone carboxy-lyase (EC 4.1.1.44), encoded by 405566_._6_._peg_._1816 or 405566_._6_._peg_._515 or 405566_._6_._peg_._516.
- H2O + NAD + CO2 + Quinol → NADH + O2 + 2 H+ + 4-Hydroxybenzoate in the cytosol. 4-hydroxybenzoate,NADH:oxygen oxidoreductase (1-hydroxylating, decarboxylating) (EC 1.14.13.64), no gene assigned.
Subsystem: Benzoate degradation

- Homocysteine + S-Methyl-L-methionine ⇌ 2 L-Methionine + H+ in the cytosol. S-methylmethionine homocysteine transmethylase (EC 2.1.1.10), encoded by 405566_._6_._peg_._1235.
Subsystem: L-methionine salvage from L-homocysteine

- ATP + DMAPP ⇌ PPi + H+ + Isopentenyl-ATP in the cytosol. 2-Isopentenyl-diphosphate:ATP delta2-isopentenyltransferase (EC 2.5.1.-, 2.5.1.112), encoded by 405566_._6_._peg_._1268.
- ADP + DMAPP ⇌ PPi + H+ + Isopentenyl-ADP in the cytosol. 2-Isopentenyl-diphosphate:ADP delta2-isopentenyltransferase (EC 2.5.1.-, 2.5.1.112), encoded by 405566_._6_._peg_._1268.
Subsystem: Zeatin biosynthesis

- NADPH + H+ + N2-Acetyl-L-aminoadipyl-delta-phosphate → NADP + Phosphate + N2-Acetyl-L-aminoadipate semialdehyde in the cytosol. rxn04658 (EC 1.2.1.-), encoded by 405566_._6_._peg_._951.
Subsystem: L-lysine biosynthesis V

- PRPP + 5-FU ⇌ PPi + 5-Fluorouridine monophosphate in the cytosol. 5-fluorouridine monophosphate:diphosphate phospho-alpha-D-ribosyl-transferase (EC 2.4.2.10), encoded by 405566_._6_._peg_._1611.
- H2O + H+ + 5'-Deoxy-5-fluorocytidine ⇌ NH3 + Doxifluridine in the cytosol. 5'-deoxy-5-fluorocytidine aminohydrolase (EC 3.5.4.5), encoded by 405566_._6_._peg_._1492 or 405566_._6_._peg_._1496.
Subsystem: Drug metabolism - other enzymes

- H2O + Acrylamide → NH3 + Acrylate in the cytosol. AMID5 (EC 3.5.1.4), encoded by 405566_._6_._peg_._586.
Subsystem: Styrene degradation

- CO2 + 2-Oxobutyrate ⇌ H+ + Methyloxaloacetate in the cytosol. methyloxaloacetate carboxy-lyase (2-oxobutanoate-forming) (EC 4.1.1.3), encoded by 405566_._6_._peg_._1349.
Subsystem: C5-Branched dibasic acid metabolism

- ATP + Sedoheptulose7-phosphate ⇌ ADP + H+ + Sedoheptulose 1,7-bisphosphate in the cytosol. ATP:Sedoheptulose 7-phosphate 1-phosphotransferase (EC 2.7.1.11), encoded by 405566_._6_._peg_._1095 or (405566_._6_._peg_._2207 or 405566_._6_._peg_._2208).
Subsystem: sedoheptulose bisphosphate bypass

- NADP + D-glucose-6-phosphate ⇌ NADPH + H+ + 6-phospho-D-glucono-1-5-lactone in the cytosol. D-glucose-6-phosphate:NADP+ 1-oxidoreductase (EC 1.1.1.363, 1.1.1.49), encoded by 405566_._6_._peg_._448.
Subsystem: pentose phosphate pathway (oxidative branch) I

- 3 S-Adenosyl-L-methionine ⇌ 4 H+ + 3 5-Methylthioadenosine + Nicotianamine in the cytosol. S-adenosyl-L-methionine:S-adenosyl-L-methionine 3-amino-3-carboxypropyltransferase (EC 2.5.1.43), encoded by 405566_._6_._peg_._1404.
Subsystem: 2'-deoxymugineic acid phytosiderophore biosynthesis

- D-Arabinonate ⇌ H2O + 2-Dehydro-3-deoxy-D-xylonate in the cytosol. D-Arabinonate hydro-lyase (EC 4.2.1.5), encoded by 405566_._6_._peg_._724 or 405566_._6_._peg_._725 or 405566_._6_._peg_._726.
Subsystem: superpathway of pentose and pentitol degradation

- NAD + CoA + 3MOP → NADH + CO2 + 2-Methylbutyryl-CoA in the cytosol. (S)-3-methyl-2-oxopentanoate:NAD+ 2-oxidoreductase (CoA-methylbutanoylating) (EC 1.2.1.-, 1.2.1.25), no gene assigned.
Subsystem: L-isoleucine degradation I

- UDP-N-acetylglucosamine + Undecaprenylphosphate → UMP + Undecaprenyl diphospho N-acetyl-glucosamine in the cytosol. UDP-N-acetyl-D-glucosamine:undecaprenyl-phosphate N-acetyl-D-glucosamine phosphotransferase (EC 2.7.8.33), no gene assigned.
Subsystem: enterobacterial common antigen biosynthesis

- NAD + CoA + 4MOP → NADH + CO2 + Isovaleryl-CoA in the cytosol. 4-methyl-2-oxopentanoate:NAD+ oxidoreductase (CoA-mehtylpropanoylating) (EC 1.2.1.25), no gene assigned.
Subsystem: L-leucine degradation I